# De Novo Triacylglycerol Biosynthesis TG(i-19:0/i-22:0/i-13:0) (SMP0103671, PW104711)

Organism: Mus musculus
Category: Metabolic

## Summary
A triglyceride (TG, triacylglycerol, TAG, or triacylglyceride) is an ester derived from glycerol and three fatty acids. Triglycerides are the main constituents of body fat in humans and other animals, as well as vegetable fat. They are also present in the blood to enable the bidirectional transference of adipose fat and blood glucose from the liver, and are a major component of human skin oils (Wikipedia). De novo biosynthesis of triglycerides is also known as the phosphatidic acid pathway, and it is mainly associated with the liver and adipose tissue. All membrane-localized enzymes are coloured dark green in the image. First, dihydroxyacetone phosphate (or glycerone phosphate) from glycolysis is used by the cytosolic enzyme glycerol-3-phosphate dehydrogenase [NAD(+)] to synthesize sn-glycerol 3-phosphate. Second, the mitochondrial outer membrane enzyme glycerol-3-phosphate acyltransferase esterifies an acyl-group to the sn-1 position of sn-glycerol 3-phosphate to form 1-acyl-sn-glycerol 3-phosphate (lysophosphatidic acid or LPA). The next three steps are localized to the endoplasmic reticulum membrane. The enzyme 1-acyl-sn-glycerol-3-phosphate acyltransferase converts LPA into phosphatidic acid (1,2-diacyl-sn-glycerol 3-phosphate) by esterifying an acyl-group to the sn-2 position of the glycerol backbone. Next, magnesium-dependent phosphatidate phosphatase catalyzes the conversion of phosphatidic acid into diacylglycerol. Last, the enzyme diacylglycerol O-acyltransferase synthesizes triacylglycerol from diacylglycerol and a fatty acyl-CoA.

## Reactions
1. NADH + Dihydroxyacetone phosphate + Hydrogen Ion => NAD + Glycerol 3-phosphate; enzyme: Glycerol-3-phosphate dehydrogenase [NAD(+)], cytoplasmic (Gpd1)
2. Isononadecanoyl-CoA + Glycerol 3-phosphate => Coenzyme A + LPA(i-19:0/0:0); enzyme: Glycerol-3-phosphate acyltransferase 1, mitochondrial (Gpam)
3. Transport: LPA(i-19:0/0:0) [Mitochondrial Outer Membrane] => LPA(i-19:0/0:0) [Endoplasmic Reticulum Membrane]
4. LPA(i-19:0/0:0) + Isodocosanoyl-CoA => Coenzyme A + PA(i-19:0/i-22:0); enzyme: 1-acyl-sn-glycerol-3-phosphate acyltransferase beta (Agpat2)
5. Water + PA(i-19:0/i-22:0) => DG(i-19:0/i-22:0/0:0) + Phosphate; enzyme: Phosphatidate phosphatase LPIN1 (Lpin1)
6. DG(i-19:0/i-22:0/0:0) + Isotridecanoyl-CoA => Coenzyme A + TG(i-19:0/i-22:0/i-13:0); enzyme: Diacylglycerol O-acyltransferase 1 (Dgat1)

## Linked pathways
Glycolysis via Dihydroxyacetone phosphate

## Proteins
Diacylglycerol O-acyltransferase 1 (Dgat1, Q9Z2A7); Glycerol-3-phosphate acyltransferase 1, mitochondrial (Gpam, Q61586); Phosphatidate phosphatase LPIN1 (Lpin1, Q91ZP3); 1-acyl-sn-glycerol-3-phosphate acyltransferase beta (Agpat2, Q8K3K7); Glycerol-3-phosphate dehydrogenase [NAD(+)], cytoplasmic (Gpd1, P13707)

## Metabolites
Coenzyme A; DG(i-19:0/i-22:0/0:0); Dihydroxyacetone phosphate; Glycerol 3-phosphate; Hydrogen Ion; Isodocosanoyl-CoA; Isononadecanoyl-CoA; Isotridecanoyl-CoA; LPA(i-19:0/0:0); NAD; NADH; PA(i-19:0/i-22:0); Phosphate; TG(i-19:0/i-22:0/i-13:0); Water